One subsystem of EMBL GEMs Cronobacter sakazakii ATCC 29544, a genome-scale metabolic model of Cronobacter sakazakii ATCC 29544: 16 reactions and 18 genes.
The model file names no subsystems; reactions are grouped by the subsystem or pathway that their identifiers have in BiGG, VMH, KEGG or MetaCyc, so a group may be only a fragment of its pathway.

1. Dihydroxy-acid dehydratase (2,3-dihydroxy-3-methylbutanoate), EC 4.2.1.9
   (R)-2,3-Dihydroxy-3-methylbutanoate -> 3-Methyl-2-oxobutanoate + H2O  (cytosol)
   Genes: ilvD

2. 2-isopropylmalate synthase, EC 2.3.3.13
   3-Methyl-2-oxobutanoate + Acetyl-CoA + H2O -> 3-Carboxy-3-hydroxy-4-methylpentanoate + Coenzyme A + H+  (cytosol)
   Genes: leuA

3. 2-isopropylmalate hydratase, EC 4.2.1.33
   2-Isopropylmaleate + H2O <-> 3-Carboxy-3-hydroxy-4-methylpentanoate  (cytosol)
   Genes: leuC and leuD

4. Valine transaminase, EC 2.6.1.6
   2-Oxoglutarate + L-Valine <-> 3-Methyl-2-oxobutanoate + L-Glutamate  (cytosol)
   Genes: CsakCS931_RS15085

5. Valine-pyruvate aminotransferase, EC 2.6.1.66
   3-Methyl-2-oxobutanoate + L-Alanine -> Pyruvate + L-Valine  (cytosol)
   Genes: CsakCS931_RS09810 or avtA

6. 2-aceto-2-hydroxybutanoate synthase, EC 2.2.1.6
   2-Oxobutanoate + H+ + Pyruvate -> (S)-2-Aceto-2-hydroxybutanoate + CO2  (cytosol)
   Genes: alsS or (ilvN and ilvI)

7. Ketol-acid reductoisomerase (2-Acetolactate), EC 1.1.1.86
   (S)-2-Aceto-2-hydroxybutanoate + H+ + Nicotinamide adenine dinucleotide phosphate - reduced <-> (R)-2,3-Dihydroxy-3-methylpentanoate + Nicotinamide adenine dinucleotide phosphate  (cytosol)
   Genes: ilvC

8. Dihydroxy-acid dehydratase (2,3-dihydroxy-3-methylpentanoate), EC 4.2.1.9
   (R)-2,3-Dihydroxy-3-methylpentanoate -> (S)-3-Methyl-2-oxopentanoate + H2O  (cytosol)
   Genes: ilvD

9. Isoleucine transaminase, EC 2.6.1.42
   2-Oxoglutarate + L-Isoleucine <-> (S)-3-Methyl-2-oxopentanoate + L-Glutamate  (cytosol)
   Genes: CsakCS931_RS15085

10. Leucine transaminase (irreversible), EC 2.6.1.67
   4-Methyl-2-oxopentanoate + L-Glutamate -> 2-Oxoglutarate + L-Leucine  (cytosol)
   Genes: tyrB or CsakCS931_RS15085

11. Acetolactate synthase, EC 2.2.1.6
   H+ + 2 Pyruvate -> (S)-2-Acetolactate + CO2  (cytosol)
   Genes: alsS or (ilvN and ilvI) or (ilvM and ilvG)

12. Ketol-acid reductoisomerase (2,3-dihydroxy-3-methylbutanoate), EC 1.1.1.86
   (R)-2,3-Dihydroxy-3-methylbutanoate + Nicotinamide adenine dinucleotide phosphate <-> (S)-2-Acetolactate + H+ + Nicotinamide adenine dinucleotide phosphate - reduced  (cytosol)
   Genes: ilvC

13. 3-isopropylmalate dehydrogenase, EC 1.1.1.85
   3-Carboxy-2-hydroxy-4-methylpentanoate + Nicotinamide adenine dinucleotide -> 3-Carboxy-4-methyl-2-oxopentanoate + H+ + Nicotinamide adenine dinucleotide - reduced  (cytosol)
   Genes: WP_007895927.1

14. 2-Oxo-4-methyl-3-carboxypentanoate decarboxylation, EC 1.1.1.85
   3-Carboxy-4-methyl-2-oxopentanoate + H+ -> 4-Methyl-2-oxopentanoate + CO2  (cytosol)
   Genes: WP_007895927.1 (can also be spontaneous)

15. 3-isopropylmalate dehydratase, EC 4.2.1.33
   3-Carboxy-2-hydroxy-4-methylpentanoate <-> 2-Isopropylmaleate + H2O  (cytosol)
   Genes: leuC and leuD

16. L-threonine deaminase, EC 4.3.1.19
   L-Threonine -> 2-Oxobutanoate + Ammonium  (cytosol)
   Genes: sdaA or CsakCS931_RS20160 or WP_038859574.1

Subsystem: Valine, leucine, and isoleucine metabolism